Cardiolipin Biosynthesis CL(i-15:0/a-17:0/a-17:0/a-17:0) (PW435747)

Organism: Mus musculus
Category: Metabolic
Propagated by homology from PW374869

Summary:
Cardiolipin (CL) is an important component of the inner mitochondrial membrane where it constitutes about 20% of the total lipid composition. It is essential for the optimal function of numerous enzymes that are involved in mitochondrial energy metabolism (Wikipedia). Cardiolipin biosynthesis occurs mainly in the mitochondria, but there also exists an alternative synthesis route for CDP-diacylglycerol that takes place in the endoplasmic reticulum. This second route may supplement this pathway. All membrane-localized enzymes are coloured dark green in the image. First, dihydroxyacetone phosphate (or glycerone phosphate) from glycolysis is used by the cytosolic enzyme glycerol-3-phosphate dehydrogenase [NAD(+)] to synthesize sn-glycerol 3-phosphate. Second, the mitochondrial outer membrane enzyme glycerol-3-phosphate acyltransferase esterifies an acyl-group to the sn-1 position of sn-glycerol 3-phosphate to form 1-acyl-sn-glycerol 3-phosphate (lysophosphatidic acid or LPA). Third, the enzyme 1-acyl-sn-glycerol-3-phosphate acyltransferase converts LPA into phosphatidic acid (PA or 1,2-diacyl-sn-glycerol 3-phosphate) by esterifying an acyl-group to the sn-2 position of the glycerol backbone. PA is then transferred to the inner mitochondrial membrane to continue cardiolipin synthesis. Fourth, magnesium-dependent phosphatidate cytidylyltransferase catalyzes the conversion of PA into CDP-diacylglycerol. Fifth, CDP-diacylglycerol--glycerol-3-phosphate 3-phosphatidyltransferase synthesizes phosphatidylglycerophosphate (PGP). Sixth, phosphatidylglycerophosphatase and protein-tyrosine phosphatase dephosphorylates PGP to form phosphatidylglycerol (PG). Last, cardiolipin synthase catalyzes the synthesis of cardiolipin by transferring a phosphatidyl group from a second CDP-diacylglycerol to PG. It requires a divalent metal cation cofactor.

Reactions among these elements:
1. Dihydroxyacetone phosphate + NADH => Glycerol 3-phosphate + NAD; catalysed by Glycerol-3-phosphate dehydrogenase [NAD(+)], cytoplasmic (Gpd1)
2. Isopentadecanoyl-CoA + Glycerol 3-phosphate => Coenzyme A + LysoPA(i-15:0/0:0); catalysed by Glycerol-3-phosphate acyltransferase

Proteins:
Glycerol-3-phosphate dehydrogenase [NAD(+)], cytoplasmic (Gpd1, P13707); Glycerol-3-phosphate dehydrogenase [NAD(+)], cytoplasmic (Gpd1, Q5DTS5); 1-Acyl-sn-glycerol-3-phosphate acyltransferase epsilon (Agpat5, Q9D1E8); 1-acyl-sn-glycerol-3-phosphate acyltransferase epsilon (Agpat5, Q8CGN6); Phosphatidate cytidylyltransferase 2 (Cds2, Q99L43); Phosphatidate cytidylyltransferase 2 (Cds2, Q6NSU1); CDP-diacylglycerol--glycerol-3-phosphate 3-phosphatidyltransferase, mitochondrial (Pgs1, Q8BHF7); CDP-diacylglycerol--glycerol-3-phosphate 3-phosphatidyltransferase, mitochondrial (Pgs1, Q8R4R7); Phosphatidylglycerophosphatase and protein-tyrosine phosphatase 1 (Ptpmt1, Q66GT5); Phosphatidylglycerophosphatase and protein-tyrosine phosphatase 1 (Ptpmt1, Q9D622); Glycerol-3-phosphate acyltransferase; Cardiolipin synthase

Genes in the diagram:
Gpam, Crls1

Metabolites:
Anteisoheptadecanoyl-CoA; CDP-DG(a-17:0/a-17:0); CDP-DG(i-15:0/a-17:0); Coenzyme A; Cytidine monophosphate; Cytidine triphosphate; Dihydroxyacetone phosphate; Glycerol 3-phosphate; Hydrogen Ion; Isopentadecanoyl-CoA; LysoPA(i-15:0/0:0); NAD; NADH; PG(16:0/16:0); Phosphate; Pyrophosphate; Water